Respiration in Leptotrichia goodfellowii DSM 19756
Subsystem of AGORA2 Leptotrichia goodfellowii DSM 19756, a genome-scale metabolic model of Leptotrichia goodfellowii DSM 19756, version 2.01. It holds 5 reactions and 1 gene.
Reactions are grouped by the subsystem they have in other AGORA2 strains.

1. ATP synthase (four protons for one ATP), periplasmatic
   ADP [cytoplasm] + 4 proton [periplasm] + hydrogenphosphate [cytoplasm] → ATP [cytoplasm] + Water [cytoplasm] + 3 proton [cytoplasm]

2. frdo, EC 1.18.1.2
   Reduced ferredoxin + Nicotinamide adenine dinucleotide phosphate → Oxidized ferredoxin + proton + Nicotinamide adenine dinucleotide phosphate - reduced  (cytoplasm)

3. NADH dehydrogenase (menaquinone-8 & 0 protons), EC 1.6.5.3
   proton + Menaquinone 8 + Nicotinamide adenine dinucleotide - reduced → Menaquinol 8 + Nicotinamide adenine dinucleotide  (cytoplasm)
   Genes: LEPGO_RS0106565

4. NADH dehydrogenase (ubiquinone-8 ), EC 1.6.5.3
   proton + Nicotinamide adenine dinucleotide - reduced + Ubiquinone-8 → Nicotinamide adenine dinucleotide + Ubiquinol-8  (cytoplasm)
   Genes: LEPGO_RS0106565

5. NADH dehydrogenase (demethylmenaquinone-8 & 0 protons), EC 1.6.5.3
   2-Demethylmenaquinone 8 + proton + Nicotinamide adenine dinucleotide - reduced → 2-Demethylmenaquinol 8 + Nicotinamide adenine dinucleotide  (cytoplasm)
   Genes: LEPGO_RS0106565